One subsystem of AGORA2 Klebsiella sp 4 1 44FAA, a genome-scale metabolic model of Klebsiella sp 4 1 44FAA, version 2.01: 119 reactions and 12 genes.
Reactions are grouped by the subsystem they have in other AGORA2 strains.

reaction | equation | compartment | EC | gene rule | PMID
enoyl-[acyl-carrier-protein] reductase (NADH) (n-C10:0) | H+ + NADH + trans-Dec-2-enoyl-[acyl-carrier protein] -> Decanoyl-ACP (n-C10:0ACP) + NAD+ | cytoplasm | 1.3.1.9 | HMPREF1024_RS08775 | -
3-oxoacyl-[acyl-carrier-protein] synthase (n-C12:0) | Decanoyl-ACP (n-C10:0ACP) + H+ + Malonyl-[acyl-carrier protein] -> 3-Oxododecanoyl-[acyl-carrier protein] + acyl carrier protein + CO2 | cytoplasm | 2.3.1.41 | (HMPREF1024_RS15755 and HMPREF1024_RS15775) or HMPREF1024_RS25245 | -
3-oxoacyl-[acyl-carrier-protein] reductase (n-C12:0) | 3-Oxododecanoyl-[acyl-carrier protein] + H+ + NADPH <-> (R)-3-Hydroxydodecanoyl-[acyl-carrier protein] + NADP+ | cytoplasm | 1.1.1.100 | HMPREF1024_RS15765 or HMPREF1024_RS10375 or HMPREF1024_RS17245 or HMPREF1024_RS18375 | -
Fatty-acyl-ACP synthase (n-C14:0ACP), reversed | acyl carrier protein + CO2 + H2O + Myristoyl-ACP (n-C14:0ACP) + 2 NADP+ -> Dodecanoyl-ACP (n-C12:0ACP) + 3 H+ + Malonyl-[acyl-carrier protein] + 2 NADPH | cytoplasm | - | - | -
3-oxoacyl-[acyl-carrier-protein] synthase (n-C14:0) | Dodecanoyl-ACP (n-C12:0ACP) + H+ + Malonyl-[acyl-carrier protein] -> 3-Oxotetradecanoyl-[acyl-carrier protein] + acyl carrier protein + CO2 | cytoplasm | 2.3.1.41 | (HMPREF1024_RS15755 and HMPREF1024_RS15775) or HMPREF1024_RS25245 | -
3-oxoacyl-[acyl-carrier-protein] reductase (n-C14:0) | 3-Oxotetradecanoyl-[acyl-carrier protein] + H+ + NADPH <-> (R)-3-Hydroxytetradecanoyl-[acyl-carrier protein] + NADP+ | cytoplasm | 1.1.1.100 | HMPREF1024_RS17245 or HMPREF1024_RS10375 or HMPREF1024_RS15765 or HMPREF1024_RS18375 | -
3-oxoacyl-[acyl-carrier-protein] synthase (n-C10:0) | H+ + Malonyl-[acyl-carrier protein] + Octanoyl-ACP (n-C8:0ACP) -> 3-Oxodecanoyl-[acyl-carrier protein] + acyl carrier protein + CO2 | cytoplasm | 2.3.1.41 | (HMPREF1024_RS15775 and HMPREF1024_RS15755) or HMPREF1024_RS25245 | -
3-oxoacyl-[acyl-carrier-protein] reductase (n-C10:0) | 3-Oxodecanoyl-[acyl-carrier protein] + H+ + NADPH <-> (R)-3-Hydroxydecanoyl-[acyl-carrier protein] + NADP+ | cytoplasm | 1.1.1.100 | HMPREF1024_RS17245 or HMPREF1024_RS15765 or HMPREF1024_RS10375 or HMPREF1024_RS18375 | -
10-methyl-undecanoyl-ACPmalonyl-[acyl-carrier-protein] C-acyltransferase (decarboxylating) | 10-methyl-undecanoyl-ACP + H+ + Malonyl-[acyl-carrier protein] -> 12-methyl-3-oxo-tridecanoyl-ACP + acyl carrier protein + CO2 | cytoplasm | 2.3.1.41 | HMPREF1024_RS15775 and HMPREF1024_RS15755 | -
12-methyl-3-oxo-tridecanoyl-ACPNADP+ oxidoreductase | 12-methyl-3-oxo-tridecanoyl-ACP + H+ + NADPH <-> 12-methyl-3-hydroxy-tridecanoyl-ACP + NADP+ | cytoplasm | 1.1.1.100 | HMPREF1024_RS18375 or HMPREF1024_RS17245 or HMPREF1024_RS15765 or HMPREF1024_RS10375 | -
10-methyl-dodecanoyl-ACPmalonyl-[acyl-carrier-protein] C-acyltransferase (decarboxylating) | 10-methyl-dodecanoyl-ACP + H+ + Malonyl-[acyl-carrier protein] -> 12-methyl-3-oxo-tetra-decanoyl-ACP + acyl carrier protein + CO2 | cytoplasm | 2.3.1.41 | HMPREF1024_RS15775 and HMPREF1024_RS15755 | -
12-methyl-3-oxo-tetra-decanoyl-ACPNADP+ oxidoreductase | 12-methyl-3-oxo-tetra-decanoyl-ACP + H+ + NADPH <-> 12-methyl-3-hydroxy-tetra-decanoyl-ACP + NADP+ | cytoplasm | 1.1.1.100 | HMPREF1024_RS10375 or HMPREF1024_RS15765 or HMPREF1024_RS17245 or HMPREF1024_RS18375 | -
12-methyl-3-hydroxy-tetra-decanoyl-ACP hydro-lyase | 12-methyl-3-hydroxy-tetra-decanoyl-ACP -> 12-methyl-trans-tetra-dec-2-enoyl-ACP + H2O | cytoplasm | 4.2.1.59 | - | -
12-methyl-trans-tetra-dec-2-enoyl-ACPNAD+ oxidoreductase (A-specific) | 12-methyl-trans-tetra-dec-2-enoyl-ACP + H+ + NADH -> 12-methyl-tetra-decanoyl-ACP + NAD+ | cytoplasm | 1.3.1.9 | HMPREF1024_RS08775 | -
12-methyl-tetra-decanoyl-ACPmalonyl-[acyl-carrier-protein] C-acyltransferase (decarboxylating) | 12-methyl-tetra-decanoyl-ACP + H+ + Malonyl-[acyl-carrier protein] -> 14-methyl-3-oxo-hexa-decanoyl-ACP + acyl carrier protein + CO2 | cytoplasm | 2.3.1.41 | HMPREF1024_RS15755 and HMPREF1024_RS15775 | -
14-methyl-3-oxo-hexa-decanoyl-ACPNADP+ oxidoreductase | 14-methyl-3-oxo-hexa-decanoyl-ACP + H+ + NADPH <-> 14-methyl-3-hydroxy-hexa-decanoyl-ACP + NADP+ | cytoplasm | 1.1.1.100 | HMPREF1024_RS15765 or HMPREF1024_RS10375 or HMPREF1024_RS17245 or HMPREF1024_RS18375 | -
14-methyl-3-hydroxy-hexa-decanoyl-ACP hydro-lyase | 14-methyl-3-hydroxy-hexa-decanoyl-ACP -> 14-methyl-trans-hexa-dec-2-enoyl-ACP + H2O | cytoplasm | 4.2.1.59 | - | -
14-methyl-trans-hexa-dec-2-enoyl-ACPNAD+ oxidoreductase (A-specific) | 14-methyl-trans-hexa-dec-2-enoyl-ACP + H+ + NADH -> 14-methyl-hexa-decanoyl-ACP + NAD+ | cytoplasm | 1.3.1.9 | HMPREF1024_RS08775 | -
11-methyl-dodecanoyl-ACPmalonyl-[acyl-carrier-protein] C-acyltransferase (decarboxylating) | 11-methyl-dodecanoyl-ACP + H+ + Malonyl-[acyl-carrier protein] -> 13-methyl-3-oxo-tetra-decanoyl-ACP + acyl carrier protein + CO2 | cytoplasm | 2.3.1.41 | HMPREF1024_RS15755 and HMPREF1024_RS15775 | -
13-methyl-3-oxo-tetra-decanoyl-ACPNADP+ oxidoreductase | 13-methyl-3-oxo-tetra-decanoyl-ACP + H+ + NADPH <-> 13-methyl-3-hydroxy-tetra-decanoyl-ACP + NADP+ | cytoplasm | 1.1.1.100 | HMPREF1024_RS18375 or HMPREF1024_RS17245 or HMPREF1024_RS15765 or HMPREF1024_RS10375 | -
13-methyl-3-hydroxy-tetra-decanoyl-ACP hydro-lyase | 13-methyl-3-hydroxy-tetra-decanoyl-ACP -> 13-methyl-trans-tetra-dec-2-enoyl-ACP + H2O | cytoplasm | 4.2.1.59 | - | -
13-methyl-trans-tetra-dec-2-enoyl-ACPNAD+ oxidoreductase (A-specific) | 13-methyl-trans-tetra-dec-2-enoyl-ACP + H+ + NADH -> 13-methyl-tetra-decanoyl-ACP + NAD+ | cytoplasm | 1.3.1.9 | HMPREF1024_RS08775 | -
13-methyl-tetra-decanoyl-ACPmalonyl-[acyl-carrier-protein] C-acyltransferase (decarboxylating) | 13-methyl-tetra-decanoyl-ACP + H+ + Malonyl-[acyl-carrier protein] -> 15-methyl-3-oxo-hexa-decanoyl-ACP + acyl carrier protein + CO2 | cytoplasm | 2.3.1.41 | HMPREF1024_RS15755 and HMPREF1024_RS15775 | -
15-methyl-3-oxo-hexa-decanoyl-ACPNADP+ oxidoreductase | 15-methyl-3-oxo-hexa-decanoyl-ACP + H+ + NADPH <-> 15-methyl-3-hydroxy-hexa-decanoyl-ACP + NADP+ | cytoplasm | 1.1.1.100 | HMPREF1024_RS18375 or HMPREF1024_RS15765 or HMPREF1024_RS10375 or HMPREF1024_RS17245 | -
15-methyl-3-hydroxy-hexa-decanoyl-ACP hydro-lyase | 15-methyl-3-hydroxy-hexa-decanoyl-ACP -> 15-methyl-trans-hexa-dec-2-enoyl-ACP + H2O | cytoplasm | 4.2.1.59 | - | -
15-methyl-trans-hexa-dec-2-enoyl-ACPNAD+ oxidoreductase (A-specific) | 15-methyl-trans-hexa-dec-2-enoyl-ACP + H+ + NADH -> 15-methyl-hexa-decanoyl-ACP + NAD+ | cytoplasm | 1.3.1.9 | HMPREF1024_RS08775 | -
12-methyl-tridecanoyl-ACPmalonyl-[acyl-carrier-protein] C-acyltransferase (decarboxylating) | 12-methyl-tridecanoyl-ACP + H+ + Malonyl-[acyl-carrier protein] -> 14-methyl-3-oxo-pentadecanoyl-ACP + acyl carrier protein + CO2 | cytoplasm | 2.3.1.41 | HMPREF1024_RS15775 and HMPREF1024_RS15755 | -
14-methyl-3-oxo-pentadecanoyl-ACPNADP+ oxidoreductase | 14-methyl-3-oxo-pentadecanoyl-ACP + H+ + NADPH <-> 14-methyl-3-hydroxy-pentadecanoyl-ACP + NADP+ | cytoplasm | 1.1.1.100 | HMPREF1024_RS10375 or HMPREF1024_RS15765 or HMPREF1024_RS17245 or HMPREF1024_RS18375 | -
3-oxoacyl-[acyl-carrier-protein] synthase (n-C16:0) | H+ + Malonyl-[acyl-carrier protein] + Myristoyl-ACP (n-C14:0ACP) -> 3-Oxohexadecanoyl-[acyl-carrier protein] + acyl carrier protein + CO2 | cytoplasm | 2.3.1.41 | (HMPREF1024_RS15755 and HMPREF1024_RS15775) or HMPREF1024_RS25245 | -
3-oxoacyl-[acyl-carrier-protein] reductase (n-C16:0) | 3-Oxohexadecanoyl-[acyl-carrier protein] + H+ + NADPH <-> R-3-hydroxypalmitoyl-[acyl-carrier protein] + NADP+ | cytoplasm | 1.1.1.100 | HMPREF1024_RS15765 or HMPREF1024_RS10375 or HMPREF1024_RS17245 or HMPREF1024_RS18375 | -
3-oxoacyl-[acyl-carrier-protein] synthase (n-C18:0) | H+ + Malonyl-[acyl-carrier protein] + Palmitoyl-ACP (n-C16:0ACP) -> 3-Oxooctadecanoyl-[acyl-carrier protein] + acyl carrier protein + CO2 | cytoplasm | 2.3.1.41 | HMPREF1024_RS15755 and HMPREF1024_RS15775 | -
3-oxoacyl-[acyl-carrier-protein] reductase (n-C18:0) | 3-Oxooctadecanoyl-[acyl-carrier protein] + H+ + NADPH <-> (R)-3-Hydroxyoctadecanoyl-[acyl-carrier protein] + NADP+ | cytoplasm | 1.1.1.100 | HMPREF1024_RS18375 or HMPREF1024_RS15765 or HMPREF1024_RS10375 or HMPREF1024_RS17245 | -
2-methylpropionyl-ACPmalonyl-[acyl-carrier-protein] C-acyltransferase (decarboxylating) | 2-methylpropionyl-ACP,isobutyryl-ACP + H+ + Malonyl-[acyl-carrier protein] -> 4-methyl-3-oxo-pentanoyl-ACP + acyl carrier protein + CO2 | cytoplasm | 2.3.1.41 | HMPREF1024_RS15775 and HMPREF1024_RS15755 | -
4-methyl-3-oxo-pentanoyl-ACPNADP+ oxidoreductase | 4-methyl-3-oxo-pentanoyl-ACP + H+ + NADPH <-> 4-methyl-3-hydroxy-pentanoyl-ACP + NADP+ | cytoplasm | 1.1.1.100 | HMPREF1024_RS18375 or HMPREF1024_RS15765 or HMPREF1024_RS10375 or HMPREF1024_RS17245 | -
3-methylbutanoyl-ACPmalonyl-[acyl-carrier-protein] C-acyltransferase (decarboxylating) | 3-methylbutanoyl-ACP,isovaleryl-ACP + H+ + Malonyl-[acyl-carrier protein] -> 5-methyl-3-oxo-hexanoyl-ACP + acyl carrier protein + CO2 | cytoplasm | 2.3.1.41 | HMPREF1024_RS15755 and HMPREF1024_RS15775 | -
5-methyl-3-oxo-hexanoyl-ACPNADP+ oxidoreductase | 5-methyl-3-oxo-hexanoyl-ACP + H+ + NADPH <-> 5-methyl-3-hydroxy-hexanoyl-ACP + NADP+ | cytoplasm | 1.1.1.100 | HMPREF1024_RS17245 or HMPREF1024_RS10375 or HMPREF1024_RS15765 or HMPREF1024_RS18375 | -
5-methyl-3-hydroxy-hexanoyl-ACP hydro-lyase | 5-methyl-3-hydroxy-hexanoyl-ACP -> 5-methyl-trans-hex-2-enoyl-ACP + H2O | cytoplasm | 4.2.1.59 | - | -
5-methyl-trans-hex-2-enoyl-ACPNAD+ oxidoreductase (A-specific) | 5-methyl-trans-hex-2-enoyl-ACP + H+ + NADH -> 5-methyl-hexanoyl-ACP + NAD+ | cytoplasm | 1.3.1.9 | HMPREF1024_RS08775 | -
5-methyl-hexanoyl-ACPmalonyl-[acyl-carrier-protein] C-acyltransferase (decarboxylating) | 5-methyl-hexanoyl-ACP + H+ + Malonyl-[acyl-carrier protein] -> 7-methyl-3-oxo-octanoyl-ACP + acyl carrier protein + CO2 | cytoplasm | 2.3.1.41 | HMPREF1024_RS15755 and HMPREF1024_RS15775 | -
7-methyl-3-oxo-octanoyl-ACPNADP+ oxidoreductase | 7-methyl-3-oxo-octanoyl-ACP + H+ + NADPH <-> 7-methyl-3-hydroxy-octanoyl-ACP + NADP+ | cytoplasm | 1.1.1.100 | HMPREF1024_RS10375 or HMPREF1024_RS15765 or HMPREF1024_RS17245 or HMPREF1024_RS18375 | -
7-methyl-3-hydroxy-octanoyl-ACP hydro-lyase | 7-methyl-3-hydroxy-octanoyl-ACP -> 7-methyl-trans-oct-2-enoyl-ACP + H2O | cytoplasm | 4.2.1.59 | - | -
7-methyl-trans-oct-2-enoyl-ACPNAD+ oxidoreductase (A-specific) | 7-methyl-trans-oct-2-enoyl-ACP + H+ + NADH -> 7-methyl-octanoyl-ACP + NAD+ | cytoplasm | 1.3.1.9 | HMPREF1024_RS08775 | -
7-methyl-octanoyl-ACPmalonyl-[acyl-carrier-protein] C-acyltransferase (decarboxylating) | 7-methyl-octanoyl-ACP + H+ + Malonyl-[acyl-carrier protein] -> 9-methyl-3-oxo-decanoyl-ACP + acyl carrier protein + CO2 | cytoplasm | 2.3.1.41 | HMPREF1024_RS15755 and HMPREF1024_RS15775 | -
9-methyl-3-oxo-decanoyl-ACPNADP+ oxidoreductase | 9-methyl-3-oxo-decanoyl-ACP + H+ + NADPH <-> 9-methyl-3-hydroxy-decanoyl-ACP + NADP+ | cytoplasm | 1.1.1.100 | HMPREF1024_RS17245 or HMPREF1024_RS15765 or HMPREF1024_RS10375 or HMPREF1024_RS18375 | -
9-methyl-3-hydroxy-decanoyl-ACP hydro-lyase | 9-methyl-3-hydroxy-decanoyl-ACP -> 9-methyl-trans-dec-2-enoyl-ACP + H2O | cytoplasm | 4.2.1.59 | - | -
9-methyl-trans-dec-2-enoyl-ACPNAD+ oxidoreductase (A-specific) | 9-methyl-trans-dec-2-enoyl-ACP + H+ + NADH -> 9-methyl-decanoyl-ACP + NAD+ | cytoplasm | 1.3.1.9 | HMPREF1024_RS08775 | -
9-methyl-decanoyl-ACPmalonyl-[acyl-carrier-protein] C-acyltransferase (decarboxylating) | 9-methyl-decanoyl-ACP + H+ + Malonyl-[acyl-carrier protein] -> 11-methyl-3-oxo-dodecanoyl-ACP + acyl carrier protein + CO2 | cytoplasm | 2.3.1.41 | HMPREF1024_RS15755 and HMPREF1024_RS15775 | -
11-methyl-3-oxo-dodecanoyl-ACPNADP+ oxidoreductase | 11-methyl-3-oxo-dodecanoyl-ACP + H+ + NADPH <-> 11-methyl-3-hydroxy-dodecanoyl-ACP + NADP+ | cytoplasm | 1.1.1.100 | HMPREF1024_RS18375 or HMPREF1024_RS15765 or HMPREF1024_RS10375 or HMPREF1024_RS17245 | -
11-methyl-3-hydroxy-dodecanoyl-ACP hydro-lyase | 11-methyl-3-hydroxy-dodecanoyl-ACP -> 11-methyl-trans-dodec-2-enoyl-ACP + H2O | cytoplasm | 4.2.1.59 | - | -
11-methyl-trans-dodec-2-enoyl-ACPNAD+ oxidoreductase (A-specific) | 11-methyl-trans-dodec-2-enoyl-ACP + H+ + NADH -> 11-methyl-dodecanoyl-ACP + NAD+ | cytoplasm | 1.3.1.9 | HMPREF1024_RS08775 | -
4-methyl-3-oxo-hexanoyl-ACPmalonyl-[acyl-carrier-protein] C-acyltransferase (decarboxylating) | 2-methylbutanoyl-ACP,2-methylbutyryl-ACP + H+ + Malonyl-[acyl-carrier protein] -> 4-methyl-3-oxo-hexanoyl-ACP + acyl carrier protein + CO2 | cytoplasm | 2.3.1.41 | HMPREF1024_RS15755 and HMPREF1024_RS15775 | -
4-methyl-3-oxo-hexanoyl-ACPNADP+ oxidoreductase | 4-methyl-3-oxo-hexanoyl-ACP + H+ + NADPH <-> 4-methyl-3-hydroxy-hexanoyl-ACP + NADP+ | cytoplasm | 1.1.1.100 | HMPREF1024_RS15765 or HMPREF1024_RS10375 or HMPREF1024_RS17245 or HMPREF1024_RS18375 | -
4-methyl-3-hydroxy-hexanoyl-ACP hydro-lyase | 4-methyl-3-hydroxy-hexanoyl-ACP -> 4-methyl-trans-hex-2-enoyl-ACP + H2O | cytoplasm | 4.2.1.59 | - | -
4-methyl-trans-hex-2-enoyl-ACPNAD+ oxidoreductase (A-specific) | 4-methyl-trans-hex-2-enoyl-ACP + H+ + NADH -> 4-methyl-hexanoyl-ACP + NAD+ | cytoplasm | 1.3.1.9 | HMPREF1024_RS08775 | -
4-methyl-hexanoyl-ACPmalonyl-[acyl-carrier-protein] C-acyltransferase (decarboxylating) | 4-methyl-hexanoyl-ACP + H+ + Malonyl-[acyl-carrier protein] -> 6-methyl-3-oxo-octanoyl-ACP + acyl carrier protein + CO2 | cytoplasm | 2.3.1.41 | HMPREF1024_RS15755 and HMPREF1024_RS15775 | -
6-methyl-3-oxo-octanoyl-ACPNADP+ oxidoreductase | 6-methyl-3-oxo-octanoyl-ACP + H+ + NADPH <-> 6-methyl-3-hydroxy-octanoyl-ACP + NADP+ | cytoplasm | 1.1.1.100 | HMPREF1024_RS15765 or HMPREF1024_RS10375 or HMPREF1024_RS17245 or HMPREF1024_RS18375 | -
6-methyl-3-hydroxy-octanoyl-ACP hydro-lyase | 6-methyl-3-hydroxy-octanoyl-ACP -> 6-methyl-trans-oct-2-enoyl-ACP + H2O | cytoplasm | 4.2.1.59 | - | -
6-methyl-trans-oct-2-enoyl-ACPNAD+ oxidoreductase (A-specific) | 6-methyl-trans-oct-2-enoyl-ACP + H+ + NADH -> 6-methyl-octanoyl-ACP + NAD+ | cytoplasm | 1.3.1.9 | HMPREF1024_RS08775 | -
6-methyl-octanoyl-ACPmalonyl-[acyl-carrier-protein] C-acyltransferase (decarboxylating) | 6-methyl-octanoyl-ACP + H+ + Malonyl-[acyl-carrier protein] -> 8-methyl-3-oxo-decanoyl-ACP + acyl carrier protein + CO2 | cytoplasm | 2.3.1.41 | HMPREF1024_RS15775 and HMPREF1024_RS15755 | -
8-methyl-3-oxo-decanoyl-ACPNADP+ oxidoreductase | 8-methyl-3-oxo-decanoyl-ACP + H+ + NADPH <-> 8-methyl-3-hydroxy-decanoyl-ACP + NADP+ | cytoplasm | 1.1.1.100 | HMPREF1024_RS18375 or HMPREF1024_RS15765 or HMPREF1024_RS10375 or HMPREF1024_RS17245 | -
8-methyl-3-hydroxy-decanoyl-ACP hydro-lyase | 8-methyl-3-hydroxy-decanoyl-ACP -> 8-methyl-trans-dec-2-enoyl-ACP + H2O | cytoplasm | 4.2.1.59 | - | -
8-methyl-trans-dec-2-enoyl-ACPNAD+ oxidoreductase (A-specific) | 8-methyl-trans-dec-2-enoyl-ACP + H+ + NADH -> 8-methyl-decanoyl-ACP + NAD+ | cytoplasm | 1.3.1.9 | HMPREF1024_RS08775 | -
8-methyl-decanoyl-ACPmalonyl-[acyl-carrier-protein] C-acyltransferase (decarboxylating) | 8-methyl-decanoyl-ACP + H+ + Malonyl-[acyl-carrier protein] -> 10-methyl-3-oxo-dodecanoyl-ACP + acyl carrier protein + CO2 | cytoplasm | 2.3.1.41 | HMPREF1024_RS15755 and HMPREF1024_RS15775 | -
10-methyl-3-oxo-dodecanoyl-ACPNADP+ oxidoreductase | 10-methyl-3-oxo-dodecanoyl-ACP + H+ + NADPH <-> 10-methyl-3-hydroxy-dodecanoyl-ACP + NADP+ | cytoplasm | 1.1.1.100 | HMPREF1024_RS18375 or HMPREF1024_RS10375 or HMPREF1024_RS15765 or HMPREF1024_RS17245 | -
10-methyl-3-hydroxy-dodecanoyl-ACP hydro-lyase | 10-methyl-3-hydroxy-dodecanoyl-ACP -> 10-methyl-trans-dodec-2-enoyl-ACP + H2O | cytoplasm | 4.2.1.59 | - | -
10-methyl-trans-dodec-2-enoyl-ACPNAD+ oxidoreductase (A-specific) | 10-methyl-trans-dodec-2-enoyl-ACP + H+ + NADH -> 10-methyl-dodecanoyl-ACP + NAD+ | cytoplasm | 1.3.1.9 | HMPREF1024_RS08775 | -
4-methyl-pentanoyl-ACPmalonyl-[acyl-carrier-protein] C-acyltransferase (decarboxylating) | 4-methyl-pentanoyl-ACP + H+ + Malonyl-[acyl-carrier protein] -> 6-methyl-3-oxo-heptanoyl-ACP + acyl carrier protein + CO2 | cytoplasm | 2.3.1.41 | HMPREF1024_RS15755 and HMPREF1024_RS15775 | -
6-methyl-3-oxo-heptanoyl-ACPNADP+ oxidoreductase | 6-methyl-3-oxo-heptanoyl-ACP + H+ + NADPH <-> 6-methyl-3-hydroxy-heptanoyl-ACP + NADP+ | cytoplasm | 1.1.1.100 | HMPREF1024_RS18375 or HMPREF1024_RS17245 or HMPREF1024_RS15765 or HMPREF1024_RS10375 | -
3-oxoacyl-[acyl-carrier-protein] synthase (n-C6:0) | Butyryl-ACP (n-C4:0ACP) + H+ + Malonyl-[acyl-carrier protein] -> 3-Oxohexanoyl-[acyl-carrier protein] + acyl carrier protein + CO2 | cytoplasm | 2.3.1.41 | (HMPREF1024_RS15755 and HMPREF1024_RS15775) or HMPREF1024_RS25245 | -
3-oxoacyl-[acyl-carrier-protein] reductase (n-C6:0) | 3-Oxohexanoyl-[acyl-carrier protein] + H+ + NADPH <-> (R)-3-Hydroxyhexanoyl-[acyl-carrier protein] + NADP+ | cytoplasm | 1.1.1.100 | HMPREF1024_RS17245 or HMPREF1024_RS10375 or HMPREF1024_RS15765 or HMPREF1024_RS18375 | -
6-methyl-heptanoyl-ACPmalonyl-[acyl-carrier-protein] C-acyltransferase (decarboxylating) | 6-methyl-heptanoyl-ACP + H+ + Malonyl-[acyl-carrier protein] -> 8-methyl-3-oxo-nonanoyl-ACP + acyl carrier protein + CO2 | cytoplasm | 2.3.1.41 | HMPREF1024_RS15775 and HMPREF1024_RS15755 | -
8-methyl-3-oxo-nonanoyl-ACPNADP+ oxidoreductase | 8-methyl-3-oxo-nonanoyl-ACP + H+ + NADPH <-> 8-methyl-3-hydroxy-nonanoyl-ACP + NADP+ | cytoplasm | 1.1.1.100 | HMPREF1024_RS15765 or HMPREF1024_RS10375 or HMPREF1024_RS17245 or HMPREF1024_RS18375 | -
3-oxoacyl-[acyl-carrier-protein] synthase (n-C8:0) | H+ + Hexanoyl-ACP (n-C6:0ACP) + Malonyl-[acyl-carrier protein] -> 3-Oxooctanoyl-[acyl-carrier protein] + acyl carrier protein + CO2 | cytoplasm | 2.3.1.41 | (HMPREF1024_RS15755 and HMPREF1024_RS15775) or HMPREF1024_RS25245 | -
3-oxoacyl-[acyl-carrier-protein] reductase (n-C8:0) | 3-Oxooctanoyl-[acyl-carrier protein] + H+ + NADPH <-> (R)-3-Hydroxyoctanoyl-[acyl-carrier protein] + NADP+ | cytoplasm | 1.1.1.100 | HMPREF1024_RS15765 or HMPREF1024_RS10375 or HMPREF1024_RS17245 or HMPREF1024_RS18375 | -
8-methyl-nonanoyl-ACPmalonyl-[acyl-carrier-protein] C-acyltransferase (decarboxylating) | 8-methyl-nonanoyl-ACP + H+ + Malonyl-[acyl-carrier protein] -> 10-methyl-3-oxo-undecanoyl-ACP + acyl carrier protein + CO2 | cytoplasm | 2.3.1.41 | HMPREF1024_RS15775 and HMPREF1024_RS15755 | -
10-methyl-3-oxo-undecanoyl-ACPNADP+ oxidoreductase | 10-methyl-3-oxo-undecanoyl-ACP + H+ + NADPH <-> 10-methyl-3-hydroxy-undecanoyl-ACP + NADP+ | cytoplasm | 1.1.1.100 | HMPREF1024_RS15765 or HMPREF1024_RS10375 or HMPREF1024_RS17245 or HMPREF1024_RS18375 | -
beta-ketoacyl-ACP synthase | Acetyl-ACP + H+ + Malonyl-[acyl-carrier protein] -> acyl carrier protein + Acetoacetyl-ACP + CO2 | cytoplasm | 2.3.1.41 | (HMPREF1024_RS15755 and HMPREF1024_RS15775) or HMPREF1024_RS25245 | -
3-oxoacyl-[acyl-carrier-protein] reductase (n-C4:0) | Acetoacetyl-ACP + H+ + NADPH <-> (3R)-3-Hydroxyacyl-[acyl-carrier protein] + NADP+ | cytoplasm | 1.1.1.100 | HMPREF1024_RS10375 or HMPREF1024_RS15765 or HMPREF1024_RS17245 or HMPREF1024_RS18375 | -
10-methyl-trans-undec-2-enoyl-ACPNAD+ oxidoreductase (A-specific) | 10-methyl-trans-undec-2-enoyl-ACP + H+ + NADH -> 10-methyl-undecanoyl-ACP + NAD+ | cytoplasm | 1.3.1.9 | HMPREF1024_RS08775 | -
enoyl-[acyl-carrier-protein] reductase (NADH) (n-C12:0) | H+ + NADH + trans-Dodec-2-enoyl-[acyl-carrier protein] -> Dodecanoyl-ACP (n-C12:0ACP) + NAD+ | cytoplasm | 1.3.1.9 | HMPREF1024_RS08775 | -
12-methyl-trans-tridec-2-enoyl-ACPNAD+ oxidoreductase (A-specific) | 12-methyl-trans-tridec-2-enoyl-ACP + H+ + NADH -> 12-methyl-tridecanoyl-ACP + NAD+ | cytoplasm | 1.3.1.9 | HMPREF1024_RS08775 | -
enoyl-[acyl-carrier-protein] reductase (NADH) (n-C14:0) | H+ + NADH + trans-Tetradec-2-enoyl-[acyl-carrier protein] -> Myristoyl-ACP (n-C14:0ACP) + NAD+ | cytoplasm | 1.3.1.9 | HMPREF1024_RS08775 | -
14-methyl-trans-pentadec-2-enoyl-ACPNAD+ oxidoreductase (A-specific) | 14-methyl-trans-pentadec-2-enoyl-ACP + H+ + NADH -> 14-methyl-pentadecanoyl-ACP + NAD+ | cytoplasm | 1.3.1.9 | HMPREF1024_RS08775 | -
enoyl-[acyl-carrier-protein] reductase (NADH) (n-C16:0) | H+ + NADH + trans-Hexadec-2-enoyl-[acyl-carrier protein] -> NAD+ + Palmitoyl-ACP (n-C16:0ACP) | cytoplasm | 1.3.1.9 | HMPREF1024_RS08775 | -
enoyl-[acyl-carrier-protein] reductase (NADH) (n-C18:0) | H+ + NADH + trans-octadec-2-enoyl-[acyl-carrier protein] -> NAD+ + Octadecanoyl-ACP (n-C18:0ACP) | cytoplasm | 1.3.1.9 | HMPREF1024_RS08775 | -
enoyl-[acyl-carrier-protein] reductase (NADH) (n-C4:0) | But-2-enoyl-[acyl-carrier protein] + H+ + NADH -> Butyryl-ACP (n-C4:0ACP) + NAD+ | cytoplasm | 1.3.1.9 | HMPREF1024_RS08775 | -
4-methyl-trans-pent-2-enoyl-ACPNAD+ oxidoreductase (A-specific) | 4-methyl-trans-pent-2-enoyl-ACP + H+ + NADH -> 4-methyl-pentanoyl-ACP + NAD+ | cytoplasm | 1.3.1.9 | HMPREF1024_RS08775 | -
enoyl-[acyl-carrier-protein] reductase (NADH) (n-C6:0) | H+ + NADH + trans-Hex-2-enoyl-[acyl-carrier protein] -> Hexanoyl-ACP (n-C6:0ACP) + NAD+ | cytoplasm | 1.3.1.9 | HMPREF1024_RS08775 | -
6-methyl-trans-hept-2-enoyl-ACPNAD+ oxidoreductase (A-specific) | 6-methyl-trans-hept-2-enoyl-ACP + H+ + NADH -> 6-methyl-heptanoyl-ACP + NAD+ | cytoplasm | 1.3.1.9 | HMPREF1024_RS08775 | -
enoyl-[acyl-carrier-protein] reductase (NADH) (n-C8:0) | H+ + NADH + trans-Oct-2-enoyl-[acyl-carrier protein] -> NAD+ + Octanoyl-ACP (n-C8:0ACP) | cytoplasm | 1.3.1.9 | HMPREF1024_RS08775 | -
8-methyl-trans-non-2-enoyl-ACPNAD+ oxidoreductase (A-specific) | 8-methyl-trans-non-2-enoyl-ACP + H+ + NADH -> 8-methyl-nonanoyl-ACP + NAD+ | cytoplasm | 1.3.1.9 | HMPREF1024_RS08775 | -
3-hydroxyacyl-CoA dehydratase (3-hydroxyisobutyryl-CoA) | 2-Methylprop-2-enoyl-CoA + H2O -> (S)-3-Hydroxyisobutyryl-CoA | cytoplasm | 4.2.1.17 | HMPREF1024_RS02215 or HMPREF1024_RS25290 | -
2-Methylprop-2-enoyl-CoA (2-Methylbut-2-enoyl-CoA) | 2-methylcrotonoyl-CoA(4-) + H2O <-> (2S,3S)-3-hydroxy-2-methylbutanoyl-CoA(4-) | cytoplasm | 4.2.1.17 | HMPREF1024_RS02215 or HMPREF1024_RS25290 | -
3-hydroxyacyl-CoA dehydrogenase (2-Methylacetoacetyl-CoA) | (2S,3S)-3-hydroxy-2-methylbutanoyl-CoA(4-) + NAD+ <-> 2-methylacetoacetyl-CoA(4-) + H+ + NADH | cytoplasm | 1.1.1.35 | unknown gene and (HMPREF1024_RS25290 or HMPREF1024_RS02215 or HMPREF1024_RS22115) | -
Fatty-Acid- Coenzyme A Ligase (Tetradecanoate) | ATP + CoA + tetradecanoate (n-C14:0) -> AMP + Diphosphate + Tetradecanoyl-CoA (n-C14:0CoA) | cytoplasm | 6.2.1.3 | HMPREF1024_RS23340 | -
C160 Fatty Acid Activation | ATP + CoA + Hexadecanoate (n-C16:0) -> AMP + Palmitoyl-CoA (n-C16:0CoA) + Diphosphate | cytoplasm | 6.2.1.3 | HMPREF1024_RS23340 | -
Fatty-Acid- Coenzyme A Ligase (Hexadecenoate) | ATP + CoA + Hexadecenoate (n-C16:1) <-> AMP + Hexadecenoyl-CoA (n-C16:1CoA) + Diphosphate | cytoplasm | - | HMPREF1024_RS23340 | -
C180 Fatty Acid Activation | ATP + CoA + octadecanoate (n-C18:0) -> AMP + Diphosphate + Stearoyl-CoA (n-C18:0CoA) | cytoplasm | 6.2.1.3 | HMPREF1024_RS23340 | -
C181 Fatty Acid Activation | ATP + CoA + octadecenoate (n-C18:1) -> AMP + Octadecenoyl-CoA (n-C18:1CoA) + Diphosphate | cytoplasm | 6.2.1.3 | HMPREF1024_RS23340 | -
fatty-acid--CoA ligase (ANTEISO15) | ATP + CoA + Fatty acid (Anteiso-C15:0) <-> fa4coa,Anteiso-C15:0 CoA Anteisopentadecanoyl-CoA + AMP + Diphosphate | cytoplasm | 6.2.1.3 | HMPREF1024_RS23340 | -
fatty-acid--CoA ligase (ANTEISO17) | ATP + CoA + Fatty acid (Anteiso-C17:0) <-> fa12coa,Anteiso-C17:0 CoA Anteisoheptadecanoyl-CoA + AMP + Diphosphate | cytoplasm | 6.2.1.3 | HMPREF1024_RS23340 | -
fatty-acid--CoA ligase (ISO14) | ATP + CoA + Fatty acid (Iso-C14:0) <-> AMP + fa1coa,Iso-C14:0 CoA Isotetradecanoyl-CoA + Diphosphate | cytoplasm | 6.2.1.3 | HMPREF1024_RS23340 | -
fatty-acid--CoA ligase (ISO15) | ATP + CoA + Fatty acid (Iso-C15:0) <-> AMP + fa3coa,Iso-C15:0 CoA Isopentadecanoyl-CoA + Diphosphate | cytoplasm | 6.2.1.3 | HMPREF1024_RS23340 | -
fatty-acid--CoA ligase (ISO16) | ATP + CoA + Fatty acid (iso-C16:0) <-> AMP + fa6coa,Iso-C16:0 CoA Isohexadecanoyl-CoA + Diphosphate | cytoplasm | 6.2.1.3 | HMPREF1024_RS23340 | -
fatty-acid--CoA ligase (ISO17) | ATP + CoA + Fatty acid (Iso-C17:0) <-> AMP + fa11coa, Iso-C17:0 CoA Isoheptadecanoyl-CoA + Diphosphate | cytoplasm | 6.2.1.3 | HMPREF1024_RS23340 | -
3-hydroxyacyl-CoA dehydrogenase (acetoacetyl-CoA) | Acetoacetyl-CoA + H+ + NADH <-> (S)-3-hydroxybutanoyl-CoA(4-) + NAD+ | cytoplasm | 1.1.1.35 | unknown gene and (HMPREF1024_RS02215 or HMPREF1024_RS25290 or HMPREF1024_RS22115) | -
3-hydroxyacyl-CoA dehydratase (3-hydroxybutanoyl-CoA) | (S)-3-hydroxybutanoyl-CoA(4-) <-> crotonoyl-CoA(4-) + H2O | cytoplasm | 4.2.1.17 | HMPREF1024_RS02215 or HMPREF1024_RS25290 | -
3-hydroxyacyl-CoA dehydrogenase (3-oxohexanoyl-CoA) | 3-Oxohexanoyl-CoA + H+ + NADH <-> (S)-3-Hydroxyhexanoyl-CoA + NAD+ | cytoplasm | 1.1.1.35 | (HMPREF1024_RS22115 or HMPREF1024_RS02215 or HMPREF1024_RS25290) and unknown gene | -
3-hydroxyacyl-CoA dehydrogenase (3-oxooctanoyl-CoA) | 3-Oxooctanoyl-CoA + H+ + NADH <-> (S)-3-Hydroxyoctanoyl-CoA + NAD+ | cytoplasm | 1.1.1.35 | (HMPREF1024_RS22115 or HMPREF1024_RS02215 or HMPREF1024_RS25290) and unknown gene | -
3-hydroxyacyl-CoA dehydratase (3-hydroxyoctanoyl-CoA) | (S)-3-Hydroxyoctanoyl-CoA <-> H2O + trans-Oct-2-enoyl-CoA | cytoplasm | 4.2.1.17 | HMPREF1024_RS25290 or HMPREF1024_RS02215 | -
3-hydroxyacyl-CoA dehydrogenase (3-oxodecanoyl-CoA) | 3-Oxodecanoyl-CoA + H+ + NADH <-> (S)-3-Hydroxydecanoyl-CoA + NAD+ | cytoplasm | 1.1.1.35 | (HMPREF1024_RS25290 or HMPREF1024_RS02215 or HMPREF1024_RS22115) and unknown gene | -
3-hydroxyacyl-CoA dehydratase (3-hydroxydecanoyl-CoA) | (S)-3-Hydroxydecanoyl-CoA <-> trans-Dec-2-enoyl-CoA + H2O | cytoplasm | 4.2.1.17 | HMPREF1024_RS02215 or HMPREF1024_RS25290 | -
3-hydroxyacyl-CoA dehydrogenase (3-oxododecanoyl-CoA) | 3-Oxododecanoyl-CoA + H+ + NADH <-> (S)-3-Hydroxydodecanoyl-CoA + NAD+ | cytoplasm | 1.1.1.35 | (HMPREF1024_RS02215 or HMPREF1024_RS25290 or HMPREF1024_RS22115) and unknown gene | -
3-hydroxyacyl-CoA dehydratase (3-hydroxydodecanoyl-CoA) | (S)-3-Hydroxydodecanoyl-CoA <-> trans-Dodec-2-enoyl-CoA + H2O | cytoplasm | 4.2.1.17 | HMPREF1024_RS02215 or HMPREF1024_RS25290 | -
3-hydroxyacyl-CoA dehydrogenase (3-oxotetradecanoyl-CoA) | 3-Oxotetradecanoyl-CoA + H+ + NADH <-> (S)-3-Hydroxytetradecanoyl-CoA + NAD+ | cytoplasm | 1.1.1.35 | unknown gene and (HMPREF1024_RS22115 or HMPREF1024_RS25290 or HMPREF1024_RS02215) | -
3-hydroxyacyl-CoA dehydratase (3-hydroxytetradecanoyl-CoA) | (S)-3-Hydroxytetradecanoyl-CoA <-> H2O + trans-Tetradec-2-enoyl-CoA | cytoplasm | 4.2.1.17 | HMPREF1024_RS02215 or HMPREF1024_RS25290 | -
3-hydroxyacyl-CoA dehydrogenase (3-oxohexadecanoyl-CoA) | 3-oxopalmitoyl-CoA(4-) + H+ + NADH <-> (S)-3-Hydroxyhexadecanoyl-CoA + NAD+ | cytoplasm | 1.1.1.35 | (HMPREF1024_RS02215 or HMPREF1024_RS25290 or HMPREF1024_RS22115) and unknown gene | -
3-hydroxyacyl-CoA dehydratase (3-hydroxyhexadecanoyl-CoA) | (S)-3-Hydroxyhexadecanoyl-CoA <-> H2O + trans-Hexadec-2-enoyl-CoA | cytoplasm | 4.2.1.17 | HMPREF1024_RS25290 or HMPREF1024_RS02215 | -
3-hydroxyadipyl-CoA dehydrogenase (NADH) | (3S)-3-Hydroxyadipyl-CoA + NAD+ -> H+ + NADH + 3-Oxoadipyl-CoA | cytoplasm | 1.1.1.35 | unknown gene and (HMPREF1024_RS22115 or HMPREF1024_RS02215 or HMPREF1024_RS25290) | -

Subsystem: Fatty acid synthesis